Fatty acid synthesis in Clostridium culturomicsense CL 6
Subsystem of AGORA2 Clostridium culturomicsense CL 6, a genome-scale metabolic model of Clostridium culturomicsense CL 6, version 2.01. It holds 77 reactions and 11 genes.

1. 3-oxoacyl-[acyl-carrier-protein] synthase (n-C10:0) (3OAS100), EC 2.3.1.41
   H+ + Malonyl-[acyl-carrier protein] + Octanoyl-ACP (n-C8:0ACP) → 3-Oxodecanoyl-[acyl-carrier protein] + acyl carrier protein + CO2  (cytosol)
   Genes: Clostridium_culturomicsense_CL_6.RAST.CDS.157 and Clostridium_culturomicsense_CL_6.RAST.CDS.152

2. 3-oxoacyl-[acyl-carrier-protein] reductase (n-C10:0) (3OAR100), EC 1.1.1.100
   3-Oxodecanoyl-[acyl-carrier protein] + H+ + NADPH ⇌ (R)-3-Hydroxydecanoyl-[acyl-carrier protein] + NADP+  (cytosol)
   Genes: Clostridium_culturomicsense_CL_6.RAST.CDS.3602 or Clostridium_culturomicsense_CL_6.RAST.CDS.2959 or Clostridium_culturomicsense_CL_6.RAST.CDS.1081 or Clostridium_culturomicsense_CL_6.RAST.CDS.2423 or Clostridium_culturomicsense_CL_6.RAST.CDS.491 or Clostridium_culturomicsense_CL_6.RAST.CDS.1257 or Clostridium_culturomicsense_CL_6.RAST.CDS.156 or Clostridium_culturomicsense_CL_6.RAST.CDS.2507

3. 10-methyl-undecanoyl-ACPmalonyl-[acyl-carrier-protein] C-acyltransferase (decarboxylating) (3OAS10M11), EC 2.3.1.41
   10-methyl-undecanoyl-ACP + H+ + Malonyl-[acyl-carrier protein] → 12-methyl-3-oxo-tridecanoyl-ACP + acyl carrier protein + CO2  (cytosol)
   Genes: Clostridium_culturomicsense_CL_6.RAST.CDS.152 and Clostridium_culturomicsense_CL_6.RAST.CDS.157

4. 12-methyl-3-oxo-tridecanoyl-ACPNADP+ oxidoreductase (3OAR12M13), EC 1.1.1.100
   12-methyl-3-oxo-tridecanoyl-ACP + H+ + NADPH ⇌ 12-methyl-3-hydroxy-tridecanoyl-ACP + NADP+  (cytosol)
   Genes: Clostridium_culturomicsense_CL_6.RAST.CDS.156 or Clostridium_culturomicsense_CL_6.RAST.CDS.2507 or Clostridium_culturomicsense_CL_6.RAST.CDS.1081 or Clostridium_culturomicsense_CL_6.RAST.CDS.2423 or Clostridium_culturomicsense_CL_6.RAST.CDS.491 or Clostridium_culturomicsense_CL_6.RAST.CDS.1257 or Clostridium_culturomicsense_CL_6.RAST.CDS.2959 or Clostridium_culturomicsense_CL_6.RAST.CDS.3602

5. 3-oxoacyl-[acyl-carrier-protein] synthase (n-C12:0) (3OAS120), EC 2.3.1.41
   Decanoyl-ACP (n-C10:0ACP) + H+ + Malonyl-[acyl-carrier protein] → 3-Oxododecanoyl-[acyl-carrier protein] + acyl carrier protein + CO2  (cytosol)
   Genes: Clostridium_culturomicsense_CL_6.RAST.CDS.152 and Clostridium_culturomicsense_CL_6.RAST.CDS.157

6. 3-oxoacyl-[acyl-carrier-protein] reductase (n-C12:0) (3OAR120), EC 1.1.1.100
   3-Oxododecanoyl-[acyl-carrier protein] + H+ + NADPH ⇌ (R)-3-Hydroxydodecanoyl-[acyl-carrier protein] + NADP+  (cytosol)
   Genes: Clostridium_culturomicsense_CL_6.RAST.CDS.156 or Clostridium_culturomicsense_CL_6.RAST.CDS.2507 or Clostridium_culturomicsense_CL_6.RAST.CDS.1081 or Clostridium_culturomicsense_CL_6.RAST.CDS.2423 or Clostridium_culturomicsense_CL_6.RAST.CDS.491 or Clostridium_culturomicsense_CL_6.RAST.CDS.1257 or Clostridium_culturomicsense_CL_6.RAST.CDS.2959 or Clostridium_culturomicsense_CL_6.RAST.CDS.3602

7. 12-methyl-tridecanoyl-ACPmalonyl-[acyl-carrier-protein] C-acyltransferase (decarboxylating) (3OAS12M13), EC 2.3.1.41
   12-methyl-tridecanoyl-ACP + H+ + Malonyl-[acyl-carrier protein] → 14-methyl-3-oxo-pentadecanoyl-ACP + acyl carrier protein + CO2  (cytosol)
   Genes: Clostridium_culturomicsense_CL_6.RAST.CDS.157 and Clostridium_culturomicsense_CL_6.RAST.CDS.152

8. 14-methyl-3-oxo-pentadecanoyl-ACPNADP+ oxidoreductase (3OAR14M15), EC 1.1.1.100
   14-methyl-3-oxo-pentadecanoyl-ACP + H+ + NADPH ⇌ 14-methyl-3-hydroxy-pentadecanoyl-ACP + NADP+  (cytosol)
   Genes: Clostridium_culturomicsense_CL_6.RAST.CDS.3602 or Clostridium_culturomicsense_CL_6.RAST.CDS.2959 or Clostridium_culturomicsense_CL_6.RAST.CDS.1257 or Clostridium_culturomicsense_CL_6.RAST.CDS.491 or Clostridium_culturomicsense_CL_6.RAST.CDS.2423 or Clostridium_culturomicsense_CL_6.RAST.CDS.1081 or Clostridium_culturomicsense_CL_6.RAST.CDS.156 or Clostridium_culturomicsense_CL_6.RAST.CDS.2507

9. 3-oxoacyl-[acyl-carrier-protein] synthase (n-C14:0) (3OAS140), EC 2.3.1.41
   Dodecanoyl-ACP (n-C12:0ACP) + H+ + Malonyl-[acyl-carrier protein] → 3-Oxotetradecanoyl-[acyl-carrier protein] + acyl carrier protein + CO2  (cytosol)
   Genes: Clostridium_culturomicsense_CL_6.RAST.CDS.157 and Clostridium_culturomicsense_CL_6.RAST.CDS.152

10. 3-oxoacyl-[acyl-carrier-protein] reductase (n-C14:0) (3OAR140), EC 1.1.1.100
   3-Oxotetradecanoyl-[acyl-carrier protein] + H+ + NADPH ⇌ (R)-3-Hydroxytetradecanoyl-[acyl-carrier protein] + NADP+  (cytosol)
   Genes: Clostridium_culturomicsense_CL_6.RAST.CDS.2959 or Clostridium_culturomicsense_CL_6.RAST.CDS.3602 or Clostridium_culturomicsense_CL_6.RAST.CDS.156 or Clostridium_culturomicsense_CL_6.RAST.CDS.2507 or Clostridium_culturomicsense_CL_6.RAST.CDS.1257 or Clostridium_culturomicsense_CL_6.RAST.CDS.491 or Clostridium_culturomicsense_CL_6.RAST.CDS.2423 or Clostridium_culturomicsense_CL_6.RAST.CDS.1081

11. 3-oxoacyl-[acyl-carrier-protein] synthase (n-C16:0) (3OAS160), EC 2.3.1.41
   H+ + Malonyl-[acyl-carrier protein] + Myristoyl-ACP (n-C14:0ACP) → 3-Oxohexadecanoyl-[acyl-carrier protein] + acyl carrier protein + CO2  (cytosol)
   Genes: Clostridium_culturomicsense_CL_6.RAST.CDS.152 and Clostridium_culturomicsense_CL_6.RAST.CDS.157

12. 3-oxoacyl-[acyl-carrier-protein] reductase (n-C16:0) (3OAR160), EC 1.1.1.100
   3-Oxohexadecanoyl-[acyl-carrier protein] + H+ + NADPH ⇌ R-3-hydroxypalmitoyl-[acyl-carrier protein] + NADP+  (cytosol)
   Genes: Clostridium_culturomicsense_CL_6.RAST.CDS.156 or Clostridium_culturomicsense_CL_6.RAST.CDS.2507 or Clostridium_culturomicsense_CL_6.RAST.CDS.1081 or Clostridium_culturomicsense_CL_6.RAST.CDS.2423 or Clostridium_culturomicsense_CL_6.RAST.CDS.491 or Clostridium_culturomicsense_CL_6.RAST.CDS.1257 or Clostridium_culturomicsense_CL_6.RAST.CDS.2959 or Clostridium_culturomicsense_CL_6.RAST.CDS.3602

13. 3-oxoacyl-[acyl-carrier-protein] synthase (n-C18:0) (3OAS180), EC 2.3.1.41
   H+ + Malonyl-[acyl-carrier protein] + Palmitoyl-ACP (n-C16:0ACP) → 3-Oxooctadecanoyl-[acyl-carrier protein] + acyl carrier protein + CO2  (cytosol)
   Genes: Clostridium_culturomicsense_CL_6.RAST.CDS.157 and Clostridium_culturomicsense_CL_6.RAST.CDS.152

14. 3-oxoacyl-[acyl-carrier-protein] reductase (n-C18:0) (3OAR180), EC 1.1.1.100
   3-Oxooctadecanoyl-[acyl-carrier protein] + H+ + NADPH ⇌ (R)-3-Hydroxyoctadecanoyl-[acyl-carrier protein] + NADP+  (cytosol)
   Genes: Clostridium_culturomicsense_CL_6.RAST.CDS.3602 or Clostridium_culturomicsense_CL_6.RAST.CDS.2959 or Clostridium_culturomicsense_CL_6.RAST.CDS.491 or Clostridium_culturomicsense_CL_6.RAST.CDS.1081 or Clostridium_culturomicsense_CL_6.RAST.CDS.2423 or Clostridium_culturomicsense_CL_6.RAST.CDS.1257 or Clostridium_culturomicsense_CL_6.RAST.CDS.2507 or Clostridium_culturomicsense_CL_6.RAST.CDS.156

15. 2-methylpropionyl-ACPmalonyl-[acyl-carrier-protein] C-acyltransferase (decarboxylating) (3OAS2M3), EC 2.3.1.41
   2-methylpropionyl-ACP,isobutyryl-ACP + H+ + Malonyl-[acyl-carrier protein] → 4-methyl-3-oxo-pentanoyl-ACP + acyl carrier protein + CO2  (cytosol)
   Genes: Clostridium_culturomicsense_CL_6.RAST.CDS.152 and Clostridium_culturomicsense_CL_6.RAST.CDS.157

16. 4-methyl-3-oxo-pentanoyl-ACPNADP+ oxidoreductase (3OAR4M5), EC 1.1.1.100
   4-methyl-3-oxo-pentanoyl-ACP + H+ + NADPH ⇌ 4-methyl-3-hydroxy-pentanoyl-ACP + NADP+  (cytosol)
   Genes: Clostridium_culturomicsense_CL_6.RAST.CDS.2959 or Clostridium_culturomicsense_CL_6.RAST.CDS.3602 or Clostridium_culturomicsense_CL_6.RAST.CDS.2507 or Clostridium_culturomicsense_CL_6.RAST.CDS.156 or Clostridium_culturomicsense_CL_6.RAST.CDS.1257 or Clostridium_culturomicsense_CL_6.RAST.CDS.2423 or Clostridium_culturomicsense_CL_6.RAST.CDS.1081 or Clostridium_culturomicsense_CL_6.RAST.CDS.491

17. 3-methylbutanoyl-ACPmalonyl-[acyl-carrier-protein] C-acyltransferase (decarboxylating) (3OAS3M4), EC 2.3.1.41
   3-methylbutanoyl-ACP,isovaleryl-ACP + H+ + Malonyl-[acyl-carrier protein] → 5-methyl-3-oxo-hexanoyl-ACP + acyl carrier protein + CO2  (cytosol)
   Genes: Clostridium_culturomicsense_CL_6.RAST.CDS.157 and Clostridium_culturomicsense_CL_6.RAST.CDS.152

18. 5-methyl-3-oxo-hexanoyl-ACPNADP+ oxidoreductase (3OAR5M6), EC 1.1.1.100
   5-methyl-3-oxo-hexanoyl-ACP + H+ + NADPH ⇌ 5-methyl-3-hydroxy-hexanoyl-ACP + NADP+  (cytosol)
   Genes: Clostridium_culturomicsense_CL_6.RAST.CDS.3602 or Clostridium_culturomicsense_CL_6.RAST.CDS.2959 or Clostridium_culturomicsense_CL_6.RAST.CDS.2423 or Clostridium_culturomicsense_CL_6.RAST.CDS.1081 or Clostridium_culturomicsense_CL_6.RAST.CDS.491 or Clostridium_culturomicsense_CL_6.RAST.CDS.1257 or Clostridium_culturomicsense_CL_6.RAST.CDS.2507 or Clostridium_culturomicsense_CL_6.RAST.CDS.156

19. 5-methyl-3-hydroxy-hexanoyl-ACP hydro-lyase (3HAD5M6), EC 4.2.1.59
   5-methyl-3-hydroxy-hexanoyl-ACP → 5-methyl-trans-hex-2-enoyl-ACP + H2O  (cytosol)

20. 5mthex2eACP[c][e]:nad[c]P+ oxidoreductase (A-specific) (EAR5M6), EC 1.3.1.10
   5-methyl-trans-hex-2-enoyl-ACP + H+ + NADPH → 5-methyl-hexanoyl-ACP + NADP+  (cytosol)

21. 5-methyl-hexanoyl-ACPmalonyl-[acyl-carrier-protein] C-acyltransferase (decarboxylating) (3OAS5M6), EC 2.3.1.41
   5-methyl-hexanoyl-ACP + H+ + Malonyl-[acyl-carrier protein] → 7-methyl-3-oxo-octanoyl-ACP + acyl carrier protein + CO2  (cytosol)
   Genes: Clostridium_culturomicsense_CL_6.RAST.CDS.157 and Clostridium_culturomicsense_CL_6.RAST.CDS.152

22. 7-methyl-3-oxo-octanoyl-ACPNADP+ oxidoreductase (3OAR7M8), EC 1.1.1.100
   7-methyl-3-oxo-octanoyl-ACP + H+ + NADPH ⇌ 7-methyl-3-hydroxy-octanoyl-ACP + NADP+  (cytosol)
   Genes: Clostridium_culturomicsense_CL_6.RAST.CDS.1257 or Clostridium_culturomicsense_CL_6.RAST.CDS.491 or Clostridium_culturomicsense_CL_6.RAST.CDS.2423 or Clostridium_culturomicsense_CL_6.RAST.CDS.1081 or Clostridium_culturomicsense_CL_6.RAST.CDS.156 or Clostridium_culturomicsense_CL_6.RAST.CDS.2507 or Clostridium_culturomicsense_CL_6.RAST.CDS.3602 or Clostridium_culturomicsense_CL_6.RAST.CDS.2959

23. 7-methyl-3-hydroxy-octanoyl-ACP hydro-lyase (3HAD7M8), EC 4.2.1.59
   7-methyl-3-hydroxy-octanoyl-ACP → 7-methyl-trans-oct-2-enoyl-ACP + H2O  (cytosol)

24. 7mtoct2eACP[c][e]:nad[c]P+ oxidoreductase (A-specific) (EAR7M8), EC 1.3.1.10
   7-methyl-trans-oct-2-enoyl-ACP + H+ + NADPH → 7-methyl-octanoyl-ACP + NADP+  (cytosol)

25. 7-methyl-octanoyl-ACPmalonyl-[acyl-carrier-protein] C-acyltransferase (decarboxylating) (3OAS7M8), EC 2.3.1.41
   7-methyl-octanoyl-ACP + H+ + Malonyl-[acyl-carrier protein] → 9-methyl-3-oxo-decanoyl-ACP + acyl carrier protein + CO2  (cytosol)
   Genes: Clostridium_culturomicsense_CL_6.RAST.CDS.152 and Clostridium_culturomicsense_CL_6.RAST.CDS.157

26. 9-methyl-3-oxo-decanoyl-ACPNADP+ oxidoreductase (3OAR9M10), EC 1.1.1.100
   9-methyl-3-oxo-decanoyl-ACP + H+ + NADPH ⇌ 9-methyl-3-hydroxy-decanoyl-ACP + NADP+  (cytosol)
   Genes: Clostridium_culturomicsense_CL_6.RAST.CDS.3602 or Clostridium_culturomicsense_CL_6.RAST.CDS.2959 or Clostridium_culturomicsense_CL_6.RAST.CDS.1257 or Clostridium_culturomicsense_CL_6.RAST.CDS.491 or Clostridium_culturomicsense_CL_6.RAST.CDS.1081 or Clostridium_culturomicsense_CL_6.RAST.CDS.2423 or Clostridium_culturomicsense_CL_6.RAST.CDS.2507 or Clostridium_culturomicsense_CL_6.RAST.CDS.156

27. 9-methyl-3-hydroxy-decanoyl-ACP hydro-lyase (3HAD9M10), EC 4.2.1.59
   9-methyl-3-hydroxy-decanoyl-ACP → 9-methyl-trans-dec-2-enoyl-ACP + H2O  (cytosol)

28. 9-methyl-trans-dec-2-enoyl-ACPNAD+ oxidoreductase (A-specific) (EAR9M10x), EC 1.3.1.9
   9-methyl-trans-dec-2-enoyl-ACP + H+ + NADH → 9-methyl-decanoyl-ACP + NAD+  (cytosol)

29. 9-methyl-decanoyl-ACPmalonyl-[acyl-carrier-protein] C-acyltransferase (decarboxylating) (3OAS9M10), EC 2.3.1.41
   9-methyl-decanoyl-ACP + H+ + Malonyl-[acyl-carrier protein] → 11-methyl-3-oxo-dodecanoyl-ACP + acyl carrier protein + CO2  (cytosol)
   Genes: Clostridium_culturomicsense_CL_6.RAST.CDS.157 and Clostridium_culturomicsense_CL_6.RAST.CDS.152

30. 11-methyl-3-oxo-dodecanoyl-ACPNADP+ oxidoreductase (3OAR11M12), EC 1.1.1.100
   11-methyl-3-oxo-dodecanoyl-ACP + H+ + NADPH ⇌ 11-methyl-3-hydroxy-dodecanoyl-ACP + NADP+  (cytosol)
   Genes: Clostridium_culturomicsense_CL_6.RAST.CDS.2507 or Clostridium_culturomicsense_CL_6.RAST.CDS.156 or Clostridium_culturomicsense_CL_6.RAST.CDS.1257 or Clostridium_culturomicsense_CL_6.RAST.CDS.491 or Clostridium_culturomicsense_CL_6.RAST.CDS.1081 or Clostridium_culturomicsense_CL_6.RAST.CDS.2423 or Clostridium_culturomicsense_CL_6.RAST.CDS.2959 or Clostridium_culturomicsense_CL_6.RAST.CDS.3602

31. 11-methyl-3-hydroxy-dodecanoyl-ACP hydro-lyase (3HAD11M12), EC 4.2.1.59
   11-methyl-3-hydroxy-dodecanoyl-ACP → 11-methyl-trans-dodec-2-enoyl-ACP + H2O  (cytosol)

32. 11-methyl-trans-dodec-2-enoyl-ACPNAD+ oxidoreductase (A-specific) (EAR11M12x), EC 1.3.1.9
   11-methyl-trans-dodec-2-enoyl-ACP + H+ + NADH → 11-methyl-dodecanoyl-ACP + NAD+  (cytosol)

33. 11-methyl-dodecanoyl-ACPmalonyl-[acyl-carrier-protein] C-acyltransferase (decarboxylating) (3OAS11M12), EC 2.3.1.41
   11-methyl-dodecanoyl-ACP + H+ + Malonyl-[acyl-carrier protein] → 13-methyl-3-oxo-tetra-decanoyl-ACP + acyl carrier protein + CO2  (cytosol)
   Genes: Clostridium_culturomicsense_CL_6.RAST.CDS.152 and Clostridium_culturomicsense_CL_6.RAST.CDS.157

34. 13-methyl-3-oxo-tetra-decanoyl-ACPNADP+ oxidoreductase (3OAR13M14), EC 1.1.1.100
   13-methyl-3-oxo-tetra-decanoyl-ACP + H+ + NADPH ⇌ 13-methyl-3-hydroxy-tetra-decanoyl-ACP + NADP+  (cytosol)
   Genes: Clostridium_culturomicsense_CL_6.RAST.CDS.2959 or Clostridium_culturomicsense_CL_6.RAST.CDS.3602 or Clostridium_culturomicsense_CL_6.RAST.CDS.2507 or Clostridium_culturomicsense_CL_6.RAST.CDS.156 or Clostridium_culturomicsense_CL_6.RAST.CDS.2423 or Clostridium_culturomicsense_CL_6.RAST.CDS.1081 or Clostridium_culturomicsense_CL_6.RAST.CDS.491 or Clostridium_culturomicsense_CL_6.RAST.CDS.1257

35. 13-methyl-3-hydroxy-tetra-decanoyl-ACP hydro-lyase (3HAD13M14), EC 4.2.1.59
   13-methyl-3-hydroxy-tetra-decanoyl-ACP → 13-methyl-trans-tetra-dec-2-enoyl-ACP + H2O  (cytosol)

36. 13-methyl-trans-tetra-dec-2-enoyl-ACPNAD+ oxidoreductase (A-specific) (EAR13M14x), EC 1.3.1.9
   13-methyl-trans-tetra-dec-2-enoyl-ACP + H+ + NADH → 13-methyl-tetra-decanoyl-ACP + NAD+  (cytosol)

37. 13-methyl-tetra-decanoyl-ACPmalonyl-[acyl-carrier-protein] C-acyltransferase (decarboxylating) (3OAS13M14), EC 2.3.1.41
   13-methyl-tetra-decanoyl-ACP + H+ + Malonyl-[acyl-carrier protein] → 15-methyl-3-oxo-hexa-decanoyl-ACP + acyl carrier protein + CO2  (cytosol)
   Genes: Clostridium_culturomicsense_CL_6.RAST.CDS.157 and Clostridium_culturomicsense_CL_6.RAST.CDS.152

38. 15-methyl-3-oxo-hexa-decanoyl-ACPNADP+ oxidoreductase (3OAR15M16), EC 1.1.1.100
   15-methyl-3-oxo-hexa-decanoyl-ACP + H+ + NADPH ⇌ 15-methyl-3-hydroxy-hexa-decanoyl-ACP + NADP+  (cytosol)
   Genes: Clostridium_culturomicsense_CL_6.RAST.CDS.3602 or Clostridium_culturomicsense_CL_6.RAST.CDS.2959 or Clostridium_culturomicsense_CL_6.RAST.CDS.491 or Clostridium_culturomicsense_CL_6.RAST.CDS.1081 or Clostridium_culturomicsense_CL_6.RAST.CDS.2423 or Clostridium_culturomicsense_CL_6.RAST.CDS.1257 or Clostridium_culturomicsense_CL_6.RAST.CDS.156 or Clostridium_culturomicsense_CL_6.RAST.CDS.2507

39. 15-methyl-3-hydroxy-hexa-decanoyl-ACP hydro-lyase (3HAD15M16), EC 4.2.1.59
   15-methyl-3-hydroxy-hexa-decanoyl-ACP → 15-methyl-trans-hexa-dec-2-enoyl-ACP + H2O  (cytosol)

40. 15mtpalm2eACP[c][e]:nad[c]P+ oxidoreductase (A-specific) (EAR15M16), EC 1.3.1.10
   15-methyl-trans-hexa-dec-2-enoyl-ACP + H+ + NADPH → 15-methyl-hexa-decanoyl-ACP + NADP+  (cytosol)

41. 4-methyl-3-oxo-hexanoyl-ACPmalonyl-[acyl-carrier-protein] C-acyltransferase (decarboxylating) (3OAS4M3O6), EC 2.3.1.41
   2-methylbutanoyl-ACP,2-methylbutyryl-ACP + H+ + Malonyl-[acyl-carrier protein] → 4-methyl-3-oxo-hexanoyl-ACP + acyl carrier protein + CO2  (cytosol)
   Genes: Clostridium_culturomicsense_CL_6.RAST.CDS.157 and Clostridium_culturomicsense_CL_6.RAST.CDS.152

42. 4-methyl-3-oxo-hexanoyl-ACPNADP+ oxidoreductase (3OAR4M6), EC 1.1.1.100
   4-methyl-3-oxo-hexanoyl-ACP + H+ + NADPH ⇌ 4-methyl-3-hydroxy-hexanoyl-ACP + NADP+  (cytosol)
   Genes: Clostridium_culturomicsense_CL_6.RAST.CDS.156 or Clostridium_culturomicsense_CL_6.RAST.CDS.2507 or Clostridium_culturomicsense_CL_6.RAST.CDS.1081 or Clostridium_culturomicsense_CL_6.RAST.CDS.2423 or Clostridium_culturomicsense_CL_6.RAST.CDS.491 or Clostridium_culturomicsense_CL_6.RAST.CDS.1257 or Clostridium_culturomicsense_CL_6.RAST.CDS.2959 or Clostridium_culturomicsense_CL_6.RAST.CDS.3602

43. 4-methyl-3-hydroxy-hexanoyl-ACP hydro-lyase (3HAD4M6), EC 4.2.1.59
   4-methyl-3-hydroxy-hexanoyl-ACP → 4-methyl-trans-hex-2-enoyl-ACP + H2O  (cytosol)

44. 4mthex2eACP[c][e]:nad[c]P+ oxidoreductase (A-specific) (EAR4M6), EC 1.3.1.10
   4-methyl-trans-hex-2-enoyl-ACP + H+ + NADPH → 4-methyl-hexanoyl-ACP + NADP+  (cytosol)

45. 4-methyl-hexanoyl-ACPmalonyl-[acyl-carrier-protein] C-acyltransferase (decarboxylating) (3OAS4M6), EC 2.3.1.41
   4-methyl-hexanoyl-ACP + H+ + Malonyl-[acyl-carrier protein] → 6-methyl-3-oxo-octanoyl-ACP + acyl carrier protein + CO2  (cytosol)
   Genes: Clostridium_culturomicsense_CL_6.RAST.CDS.157 and Clostridium_culturomicsense_CL_6.RAST.CDS.152

46. 6-methyl-3-oxo-octanoyl-ACPNADP+ oxidoreductase (3OAR6M8), EC 1.1.1.100
   6-methyl-3-oxo-octanoyl-ACP + H+ + NADPH ⇌ 6-methyl-3-hydroxy-octanoyl-ACP + NADP+  (cytosol)
   Genes: Clostridium_culturomicsense_CL_6.RAST.CDS.3602 or Clostridium_culturomicsense_CL_6.RAST.CDS.2959 or Clostridium_culturomicsense_CL_6.RAST.CDS.1081 or Clostridium_culturomicsense_CL_6.RAST.CDS.2423 or Clostridium_culturomicsense_CL_6.RAST.CDS.491 or Clostridium_culturomicsense_CL_6.RAST.CDS.1257 or Clostridium_culturomicsense_CL_6.RAST.CDS.156 or Clostridium_culturomicsense_CL_6.RAST.CDS.2507

47. 6-methyl-3-hydroxy-octanoyl-ACP hydro-lyase (3HAD6M8), EC 4.2.1.59
   6-methyl-3-hydroxy-octanoyl-ACP → 6-methyl-trans-oct-2-enoyl-ACP + H2O  (cytosol)

48. 6-methyl-trans-oct-2-enoyl-ACPNAD+ oxidoreductase (A-specific) (EAR6M8x), EC 1.3.1.9
   6-methyl-trans-oct-2-enoyl-ACP + H+ + NADH → 6-methyl-octanoyl-ACP + NAD+  (cytosol)

49. 6-methyl-octanoyl-ACPmalonyl-[acyl-carrier-protein] C-acyltransferase (decarboxylating) (3OAS6M8), EC 2.3.1.41
   6-methyl-octanoyl-ACP + H+ + Malonyl-[acyl-carrier protein] → 8-methyl-3-oxo-decanoyl-ACP + acyl carrier protein + CO2  (cytosol)
   Genes: Clostridium_culturomicsense_CL_6.RAST.CDS.157 and Clostridium_culturomicsense_CL_6.RAST.CDS.152

50. 8-methyl-3-oxo-decanoyl-ACPNADP+ oxidoreductase (3OAR8M10), EC 1.1.1.100
   8-methyl-3-oxo-decanoyl-ACP + H+ + NADPH ⇌ 8-methyl-3-hydroxy-decanoyl-ACP + NADP+  (cytosol)
   Genes: Clostridium_culturomicsense_CL_6.RAST.CDS.2959 or Clostridium_culturomicsense_CL_6.RAST.CDS.3602 or Clostridium_culturomicsense_CL_6.RAST.CDS.156 or Clostridium_culturomicsense_CL_6.RAST.CDS.2507 or Clostridium_culturomicsense_CL_6.RAST.CDS.1081 or Clostridium_culturomicsense_CL_6.RAST.CDS.2423 or Clostridium_culturomicsense_CL_6.RAST.CDS.491 or Clostridium_culturomicsense_CL_6.RAST.CDS.1257

51. 8-methyl-3-hydroxy-decanoyl-ACP hydro-lyase (3HAD8M10), EC 4.2.1.59
   8-methyl-3-hydroxy-decanoyl-ACP → 8-methyl-trans-dec-2-enoyl-ACP + H2O  (cytosol)

52. 8-methyl-trans-dec-2-enoyl-ACPNAD+ oxidoreductase (A-specific) (EAR8M10x), EC 1.3.1.9
   8-methyl-trans-dec-2-enoyl-ACP + H+ + NADH → 8-methyl-decanoyl-ACP + NAD+  (cytosol)

53. 8-methyl-decanoyl-ACPmalonyl-[acyl-carrier-protein] C-acyltransferase (decarboxylating) (3OAS8M10), EC 2.3.1.41
   8-methyl-decanoyl-ACP + H+ + Malonyl-[acyl-carrier protein] → 10-methyl-3-oxo-dodecanoyl-ACP + acyl carrier protein + CO2  (cytosol)
   Genes: Clostridium_culturomicsense_CL_6.RAST.CDS.152 and Clostridium_culturomicsense_CL_6.RAST.CDS.157

54. 10-methyl-3-oxo-dodecanoyl-ACPNADP+ oxidoreductase (3OAR10M12), EC 1.1.1.100
   10-methyl-3-oxo-dodecanoyl-ACP + H+ + NADPH ⇌ 10-methyl-3-hydroxy-dodecanoyl-ACP + NADP+  (cytosol)
   Genes: Clostridium_culturomicsense_CL_6.RAST.CDS.491 or Clostridium_culturomicsense_CL_6.RAST.CDS.1081 or Clostridium_culturomicsense_CL_6.RAST.CDS.2423 or Clostridium_culturomicsense_CL_6.RAST.CDS.1257 or Clostridium_culturomicsense_CL_6.RAST.CDS.156 or Clostridium_culturomicsense_CL_6.RAST.CDS.2507 or Clostridium_culturomicsense_CL_6.RAST.CDS.3602 or Clostridium_culturomicsense_CL_6.RAST.CDS.2959

55. 10-methyl-3-hydroxy-dodecanoyl-ACP hydro-lyase (3HAD10M12), EC 4.2.1.59
   10-methyl-3-hydroxy-dodecanoyl-ACP → 10-methyl-trans-dodec-2-enoyl-ACP + H2O  (cytosol)

56. 10mtddec2eACP[c][e]:nad[c]P+ oxidoreductase (A-specific) (EAR10M12), EC 1.3.1.10
   10-methyl-trans-dodec-2-enoyl-ACP + H+ + NADPH → 10-methyl-dodecanoyl-ACP + NADP+  (cytosol)

57. 10-methyl-dodecanoyl-ACPmalonyl-[acyl-carrier-protein] C-acyltransferase (decarboxylating) (3OAS10M12), EC 2.3.1.41
   10-methyl-dodecanoyl-ACP + H+ + Malonyl-[acyl-carrier protein] → 12-methyl-3-oxo-tetra-decanoyl-ACP + acyl carrier protein + CO2  (cytosol)
   Genes: Clostridium_culturomicsense_CL_6.RAST.CDS.157 and Clostridium_culturomicsense_CL_6.RAST.CDS.152

58. 12-methyl-3-oxo-tetra-decanoyl-ACPNADP+ oxidoreductase (3OAR12M14), EC 1.1.1.100
   12-methyl-3-oxo-tetra-decanoyl-ACP + H+ + NADPH ⇌ 12-methyl-3-hydroxy-tetra-decanoyl-ACP + NADP+  (cytosol)
   Genes: Clostridium_culturomicsense_CL_6.RAST.CDS.491 or Clostridium_culturomicsense_CL_6.RAST.CDS.2423 or Clostridium_culturomicsense_CL_6.RAST.CDS.1081 or Clostridium_culturomicsense_CL_6.RAST.CDS.1257 or Clostridium_culturomicsense_CL_6.RAST.CDS.156 or Clostridium_culturomicsense_CL_6.RAST.CDS.2507 or Clostridium_culturomicsense_CL_6.RAST.CDS.3602 or Clostridium_culturomicsense_CL_6.RAST.CDS.2959

59. 12-methyl-3-hydroxy-tetra-decanoyl-ACP hydro-lyase (3HAD12M14), EC 4.2.1.59
   12-methyl-3-hydroxy-tetra-decanoyl-ACP → 12-methyl-trans-tetra-dec-2-enoyl-ACP + H2O  (cytosol)

60. 12-methyl-trans-tetra-dec-2-enoyl-ACPNAD+ oxidoreductase (A-specific) (EAR12M14x), EC 1.3.1.9
   12-methyl-trans-tetra-dec-2-enoyl-ACP + H+ + NADH → 12-methyl-tetra-decanoyl-ACP + NAD+  (cytosol)

61. 12-methyl-tetra-decanoyl-ACPmalonyl-[acyl-carrier-protein] C-acyltransferase (decarboxylating) (3OAS12M14), EC 2.3.1.41
   12-methyl-tetra-decanoyl-ACP + H+ + Malonyl-[acyl-carrier protein] → 14-methyl-3-oxo-hexa-decanoyl-ACP + acyl carrier protein + CO2  (cytosol)
   Genes: Clostridium_culturomicsense_CL_6.RAST.CDS.152 and Clostridium_culturomicsense_CL_6.RAST.CDS.157

62. 14-methyl-3-oxo-hexa-decanoyl-ACPNADP+ oxidoreductase (3OAR14M16), EC 1.1.1.100
   14-methyl-3-oxo-hexa-decanoyl-ACP + H+ + NADPH ⇌ 14-methyl-3-hydroxy-hexa-decanoyl-ACP + NADP+  (cytosol)
   Genes: Clostridium_culturomicsense_CL_6.RAST.CDS.1257 or Clostridium_culturomicsense_CL_6.RAST.CDS.1081 or Clostridium_culturomicsense_CL_6.RAST.CDS.2423 or Clostridium_culturomicsense_CL_6.RAST.CDS.491 or Clostridium_culturomicsense_CL_6.RAST.CDS.2507 or Clostridium_culturomicsense_CL_6.RAST.CDS.156 or Clostridium_culturomicsense_CL_6.RAST.CDS.3602 or Clostridium_culturomicsense_CL_6.RAST.CDS.2959

63. 14-methyl-3-hydroxy-hexa-decanoyl-ACP hydro-lyase (3HAD14M16), EC 4.2.1.59
   14-methyl-3-hydroxy-hexa-decanoyl-ACP → 14-methyl-trans-hexa-dec-2-enoyl-ACP + H2O  (cytosol)

64. 14mtpalm2eACP[c][e]:nad[c]P+ oxidoreductase (A-specific) (EAR14M16), EC 1.3.1.10
   14-methyl-trans-hexa-dec-2-enoyl-ACP + H+ + NADPH → 14-methyl-hexa-decanoyl-ACP + NADP+  (cytosol)

65. 4-methyl-pentanoyl-ACPmalonyl-[acyl-carrier-protein] C-acyltransferase (decarboxylating) (3OAS4M5), EC 2.3.1.41
   4-methyl-pentanoyl-ACP + H+ + Malonyl-[acyl-carrier protein] → 6-methyl-3-oxo-heptanoyl-ACP + acyl carrier protein + CO2  (cytosol)
   Genes: Clostridium_culturomicsense_CL_6.RAST.CDS.157 and Clostridium_culturomicsense_CL_6.RAST.CDS.152

66. 6-methyl-3-oxo-heptanoyl-ACPNADP+ oxidoreductase (3OAR6M7), EC 1.1.1.100
   6-methyl-3-oxo-heptanoyl-ACP + H+ + NADPH ⇌ 6-methyl-3-hydroxy-heptanoyl-ACP + NADP+  (cytosol)
   Genes: Clostridium_culturomicsense_CL_6.RAST.CDS.3602 or Clostridium_culturomicsense_CL_6.RAST.CDS.2959 or Clostridium_culturomicsense_CL_6.RAST.CDS.491 or Clostridium_culturomicsense_CL_6.RAST.CDS.2423 or Clostridium_culturomicsense_CL_6.RAST.CDS.1081 or Clostridium_culturomicsense_CL_6.RAST.CDS.1257 or Clostridium_culturomicsense_CL_6.RAST.CDS.2507 or Clostridium_culturomicsense_CL_6.RAST.CDS.156

67. 3-oxoacyl-[acyl-carrier-protein] synthase (n-C6:0) (3OAS60), EC 2.3.1.41
   Butyryl-ACP (n-C4:0ACP) + H+ + Malonyl-[acyl-carrier protein] → 3-Oxohexanoyl-[acyl-carrier protein] + acyl carrier protein + CO2  (cytosol)
   Genes: Clostridium_culturomicsense_CL_6.RAST.CDS.157 and Clostridium_culturomicsense_CL_6.RAST.CDS.152

68. 3-oxoacyl-[acyl-carrier-protein] reductase (n-C6:0) (3OAR60), EC 1.1.1.100
   3-Oxohexanoyl-[acyl-carrier protein] + H+ + NADPH ⇌ (R)-3-Hydroxyhexanoyl-[acyl-carrier protein] + NADP+  (cytosol)
   Genes: Clostridium_culturomicsense_CL_6.RAST.CDS.2959 or Clostridium_culturomicsense_CL_6.RAST.CDS.3602 or Clostridium_culturomicsense_CL_6.RAST.CDS.2507 or Clostridium_culturomicsense_CL_6.RAST.CDS.156 or Clostridium_culturomicsense_CL_6.RAST.CDS.1257 or Clostridium_culturomicsense_CL_6.RAST.CDS.491 or Clostridium_culturomicsense_CL_6.RAST.CDS.2423 or Clostridium_culturomicsense_CL_6.RAST.CDS.1081

69. 6-methyl-heptanoyl-ACPmalonyl-[acyl-carrier-protein] C-acyltransferase (decarboxylating) (3OAS6M7), EC 2.3.1.41
   6-methyl-heptanoyl-ACP + H+ + Malonyl-[acyl-carrier protein] → 8-methyl-3-oxo-nonanoyl-ACP + acyl carrier protein + CO2  (cytosol)
   Genes: Clostridium_culturomicsense_CL_6.RAST.CDS.157 and Clostridium_culturomicsense_CL_6.RAST.CDS.152

70. 8-methyl-3-oxo-nonanoyl-ACPNADP+ oxidoreductase (3OAR8M9), EC 1.1.1.100
   8-methyl-3-oxo-nonanoyl-ACP + H+ + NADPH ⇌ 8-methyl-3-hydroxy-nonanoyl-ACP + NADP+  (cytosol)
   Genes: Clostridium_culturomicsense_CL_6.RAST.CDS.156 or Clostridium_culturomicsense_CL_6.RAST.CDS.2507 or Clostridium_culturomicsense_CL_6.RAST.CDS.1257 or Clostridium_culturomicsense_CL_6.RAST.CDS.491 or Clostridium_culturomicsense_CL_6.RAST.CDS.2423 or Clostridium_culturomicsense_CL_6.RAST.CDS.1081 or Clostridium_culturomicsense_CL_6.RAST.CDS.2959 or Clostridium_culturomicsense_CL_6.RAST.CDS.3602

71. 3-oxoacyl-[acyl-carrier-protein] synthase (n-C8:0) (3OAS80), EC 2.3.1.41
   H+ + Hexanoyl-ACP (n-C6:0ACP) + Malonyl-[acyl-carrier protein] → 3-Oxooctanoyl-[acyl-carrier protein] + acyl carrier protein + CO2  (cytosol)
   Genes: Clostridium_culturomicsense_CL_6.RAST.CDS.157 and Clostridium_culturomicsense_CL_6.RAST.CDS.152

72. 3-oxoacyl-[acyl-carrier-protein] reductase (n-C8:0) (3OAR80), EC 1.1.1.100
   3-Oxooctanoyl-[acyl-carrier protein] + H+ + NADPH ⇌ (R)-3-Hydroxyoctanoyl-[acyl-carrier protein] + NADP+  (cytosol)
   Genes: Clostridium_culturomicsense_CL_6.RAST.CDS.3602 or Clostridium_culturomicsense_CL_6.RAST.CDS.2959 or Clostridium_culturomicsense_CL_6.RAST.CDS.2423 or Clostridium_culturomicsense_CL_6.RAST.CDS.1081 or Clostridium_culturomicsense_CL_6.RAST.CDS.491 or Clostridium_culturomicsense_CL_6.RAST.CDS.1257 or Clostridium_culturomicsense_CL_6.RAST.CDS.2507 or Clostridium_culturomicsense_CL_6.RAST.CDS.156

73. 8-methyl-nonanoyl-ACPmalonyl-[acyl-carrier-protein] C-acyltransferase (decarboxylating) (3OAS8M9), EC 2.3.1.41
   8-methyl-nonanoyl-ACP + H+ + Malonyl-[acyl-carrier protein] → 10-methyl-3-oxo-undecanoyl-ACP + acyl carrier protein + CO2  (cytosol)
   Genes: Clostridium_culturomicsense_CL_6.RAST.CDS.152 and Clostridium_culturomicsense_CL_6.RAST.CDS.157

74. 10-methyl-3-oxo-undecanoyl-ACPNADP+ oxidoreductase (3OAR10M11), EC 1.1.1.100
   10-methyl-3-oxo-undecanoyl-ACP + H+ + NADPH ⇌ 10-methyl-3-hydroxy-undecanoyl-ACP + NADP+  (cytosol)
   Genes: Clostridium_culturomicsense_CL_6.RAST.CDS.2507 or Clostridium_culturomicsense_CL_6.RAST.CDS.156 or Clostridium_culturomicsense_CL_6.RAST.CDS.1257 or Clostridium_culturomicsense_CL_6.RAST.CDS.491 or Clostridium_culturomicsense_CL_6.RAST.CDS.1081 or Clostridium_culturomicsense_CL_6.RAST.CDS.2423 or Clostridium_culturomicsense_CL_6.RAST.CDS.2959 or Clostridium_culturomicsense_CL_6.RAST.CDS.3602

75. 3-hydroxyacyl-CoA ((R)-3-hydroxybutanoyl-CoA) (ECOAH1R), EC 4.2.1.55
   (R)-3-hydroxybutanoyl-CoA(4-) ⇌ crotonoyl-CoA(4-) + H2O  (cytosol)
   Genes: Clostridium_culturomicsense_CL_6.RAST.CDS.1721

76. beta-ketoacyl-ACP synthase (KAS14), EC 2.3.1.41
   Acetyl-ACP + H+ + Malonyl-[acyl-carrier protein] → acyl carrier protein + Acetoacetyl-ACP + CO2  (cytosol)
   Genes: Clostridium_culturomicsense_CL_6.RAST.CDS.157 and Clostridium_culturomicsense_CL_6.RAST.CDS.152

77. 3-oxoacyl-[acyl-carrier-protein] reductase (n-C4:0) (3OAR40), EC 1.1.1.100
   Acetoacetyl-ACP + H+ + NADPH ⇌ (3R)-3-Hydroxyacyl-[acyl-carrier protein] + NADP+  (cytosol)
   Genes: Clostridium_culturomicsense_CL_6.RAST.CDS.2959 or Clostridium_culturomicsense_CL_6.RAST.CDS.3602 or Clostridium_culturomicsense_CL_6.RAST.CDS.156 or Clostridium_culturomicsense_CL_6.RAST.CDS.2507 or Clostridium_culturomicsense_CL_6.RAST.CDS.1257 or Clostridium_culturomicsense_CL_6.RAST.CDS.491 or Clostridium_culturomicsense_CL_6.RAST.CDS.2423 or Clostridium_culturomicsense_CL_6.RAST.CDS.1081

Genes: Clostridium_culturomicsense_CL_6.RAST.CDS.3602, Clostridium_culturomicsense_CL_6.RAST.CDS.2959, Clostridium_culturomicsense_CL_6.RAST.CDS.1081, Clostridium_culturomicsense_CL_6.RAST.CDS.2423, Clostridium_culturomicsense_CL_6.RAST.CDS.491, Clostridium_culturomicsense_CL_6.RAST.CDS.1257, Clostridium_culturomicsense_CL_6.RAST.CDS.156, Clostridium_culturomicsense_CL_6.RAST.CDS.2507, Clostridium_culturomicsense_CL_6.RAST.CDS.157, Clostridium_culturomicsense_CL_6.RAST.CDS.152, Clostridium_culturomicsense_CL_6.RAST.CDS.1721